Inorganic Ion Transport and Metabolism in Thalassolituus oleivorans MIL-1
Subsystem of KBase model GCF_000355675.1, a genome-scale metabolic model of Thalassolituus oleivorans MIL-1. It holds 8 reactions and 12 genes.
The model file names no subsystems; reactions are grouped by the subsystem or pathway that their identifiers have in BiGG, VMH, KEGG or MetaCyc, so a group may be only a fragment of its pathway.

1. nitrite transport in via proton symport, reversible
   H+ [extracellular space] + Nitrite [extracellular space] <=> H+ [cytosol] + Nitrite [cytosol]
   Genes: TOL_RS06985

2. Cadmium-translocating P-type ATPase, EC 3.6.3.3, 3.6.3.46, 3.A.3.-.-
   H2O [cytosol] + ATP [cytosol] + Cd2+ [cytosol] => ADP [cytosol] + Phosphate [cytosol] + H+ [cytosol] + Cd2+ [extracellular space]
   Genes: TOL_RS08285 and TOL_RS02735

3. iron (II) transport via ABC system
   H2O [cytosol] + ATP [cytosol] + Fe2+ [extracellular space] => ADP [cytosol] + Phosphate [cytosol] + H+ [cytosol] + Fe2+ [cytosol]
   Genes: feoB

4. phosphate-transporting ATPase, EC 3.6.3.27, 3.A.1.7.-, 7.3.2.1
   H2O [cytosol] + ATP [cytosol] + Phosphate [extracellular space] <=> ADP [cytosol] + 2 Phosphate [cytosol] + H+ [cytosol]
   Genes: pstC and pstB and pstA and TOL_RS00695

5. zinc transport via ABC system, EC 3.A.1.15.-, 7.2.2.s
   H2O [cytosol] + ATP [cytosol] + Zn2+ [extracellular space] => ADP [cytosol] + Phosphate [cytosol] + Zn2+ [cytosol] + H+ [cytosol]
   Genes: TOL_RS16305 and TOL_RS16320 and znuC

6. sulfate-transporting ATPase, EC 3.6.3.25
   H2O [cytosol] + ATP [cytosol] + Sulfate [extracellular space] => ADP [cytosol] + Phosphate [cytosol] + Sulfate [cytosol] + H+ [cytosol]
   Genes: cysZ

7. ATP phosphohydrolase (ferric-ion-transporting), EC 3.6.3.30, 7.2.2.e
   H2O [cytosol] + ATP [cytosol] + fe3 [extracellular space] => ADP [cytosol] + Phosphate [cytosol] + H+ [cytosol] + fe3 [cytosol]

8. Mercury (Hg+2) ABC transporter
   H2O [cytosol] + ATP [cytosol] + Hg2+ [cytosol] => ADP [cytosol] + Phosphate [cytosol] + H+ [cytosol] + Hg2+ [extracellular space]
   Genes: TOL_RS08285 and TOL_RS02735

Genes: TOL_RS06985, TOL_RS08285, TOL_RS02735, feoB, pstC, pstB, pstA, TOL_RS00695, TOL_RS16305, TOL_RS16320, znuC, cysZ